Cardiolipin Biosynthesis CL(i-12:0/i-17:0/18:0/i-22:0) (PW549260)

Organism: Mus musculus
Category: Metabolic
Propagated by homology from PW473086

Summary:
Cardiolipin (CL) is an important component of the inner mitochondrial membrane where it constitutes about 20% of the total lipid composition. It is essential for the optimal function of numerous enzymes that are involved in mitochondrial energy metabolism (Wikipedia). Cardiolipin biosynthesis occurs mainly in the mitochondria, but there also exists an alternative synthesis route for CDP-diacylglycerol that takes place in the endoplasmic reticulum. This second route may supplement this pathway. All membrane-localized enzymes are coloured dark green in the image. First, dihydroxyacetone phosphate (or glycerone phosphate) from glycolysis is used by the cytosolic enzyme glycerol-3-phosphate dehydrogenase [NAD(+)] to synthesize sn-glycerol 3-phosphate. Second, the mitochondrial outer membrane enzyme glycerol-3-phosphate acyltransferase esterifies an acyl-group to the sn-1 position of sn-glycerol 3-phosphate to form 1-acyl-sn-glycerol 3-phosphate (lysophosphatidic acid or LPA). Third, the enzyme 1-acyl-sn-glycerol-3-phosphate acyltransferase converts LPA into phosphatidic acid (PA or 1,2-diacyl-sn-glycerol 3-phosphate) by esterifying an acyl-group to the sn-2 position of the glycerol backbone. PA is then transferred to the inner mitochondrial membrane to continue cardiolipin synthesis. Fourth, magnesium-dependent phosphatidate cytidylyltransferase catalyzes the conversion of PA into CDP-diacylglycerol. Fifth, CDP-diacylglycerol--glycerol-3-phosphate 3-phosphatidyltransferase synthesizes phosphatidylglycerophosphate (PGP). Sixth, phosphatidylglycerophosphatase and protein-tyrosine phosphatase dephosphorylates PGP to form phosphatidylglycerol (PG). Last, cardiolipin synthase catalyzes the synthesis of cardiolipin by transferring a phosphatidyl group from a second CDP-diacylglycerol to PG. It requires a divalent metal cation cofactor.

Proteins:
Glycerol-3-phosphate dehydrogenase [NAD(+)], cytoplasmic (Gpd1, P13707); Glycerol-3-phosphate dehydrogenase [NAD(+)], cytoplasmic (Gpd1, Q5DTS5); 1-Acyl-sn-glycerol-3-phosphate acyltransferase epsilon (Agpat5, Q9D1E8); 1-acyl-sn-glycerol-3-phosphate acyltransferase epsilon (Agpat5, Q8CGN6); Phosphatidate cytidylyltransferase 2 (Cds2, Q99L43); Phosphatidate cytidylyltransferase 2 (Cds2, Q6NSU1); CDP-diacylglycerol--glycerol-3-phosphate 3-phosphatidyltransferase, mitochondrial (Pgs1, Q8BHF7); CDP-diacylglycerol--glycerol-3-phosphate 3-phosphatidyltransferase, mitochondrial (Pgs1, Q8R4R7); Phosphatidylglycerophosphatase and protein-tyrosine phosphatase 1 (Ptpmt1, Q66GT5); Phosphatidylglycerophosphatase and protein-tyrosine phosphatase 1 (Ptpmt1, Q9D622); Glycerol-3-phosphate acyltransferase; Cardiolipin synthase

Genes in the diagram:
Gpam, Crls1

Metabolites:
CDP-DG(i-12:0/i-17:0); Coenzyme A; Cytidine monophosphate; Cytidine triphosphate; Dihydroxyacetone phosphate; Glycerol 3-phosphate; Hydrogen Ion; Isododecanoyl-CoA; Isoheptadecanoyl-CoA; LysoPA(i-12:0/0:0); NAD; NADH; PA(i-12:0/i-17:0); PG(16:0/16:0); PGP(i-12:0/i-17:0); Phosphate; Pyrophosphate; Water

Reactions among these elements:
1. Dihydroxyacetone phosphate + NADH => Glycerol 3-phosphate + NAD; catalysed by Glycerol-3-phosphate dehydrogenase [NAD(+)], cytoplasmic (Gpd1)
2. Isododecanoyl-CoA + Glycerol 3-phosphate => Coenzyme A + LysoPA(i-12:0/0:0); catalysed by Glycerol-3-phosphate acyltransferase
3. LysoPA(i-12:0/0:0) + Isoheptadecanoyl-CoA => PA(i-12:0/i-17:0) + Coenzyme A; catalysed by 1-Acyl-sn-glycerol-3-phosphate acyltransferase epsilon
4. Cytidine triphosphate + PA(i-12:0/i-17:0) => Pyrophosphate + CDP-DG(i-12:0/i-17:0); catalysed by Phosphatidate cytidylyltransferase 2
5. CDP-DG(i-12:0/i-17:0) + Glycerol 3-phosphate => PGP(i-12:0/i-17:0) + Cytidine monophosphate; catalysed by CDP-diacylglycerol--glycerol-3-phosphate 3-phosphatidyltransferase, mitochondrial